Lysine degradation in Symbiobacterium thermophilum (strain T / IAM 14863)
Subsystem of Path2Models BMID000000140918, a genome-scale metabolic model of Symbiobacterium thermophilum (strain T / IAM 14863). It holds 9 reactions and 23 genes.
The model assigns no subsystems; reactions are grouped by the KEGG pathway of their KEGG reaction, so a group may be only a fragment of its pathway. Arrows are two-way because the pipeline did not curate directions.

reaction | equation | compartment | EC | gene rule | PMID
(S)-3-Hydroxybutanoyl-CoA:NAD+ oxidoreductase | H(+) + NADH(2-) + acetoacetyl-CoA(4-) <-> (S)-3-hydroxybutanoyl-CoA(4-) + NAD(+) | intracellular | 1.1.1.157, 1.1.1.211, 1.1.1.35 | STH3012 or STH214 or STH2584 or STH2912 | -
(S)-3-Hydroxybutanoyl-CoA hydro-lyase | H2O + crotonoyl-CoA(4-) <-> (S)-3-hydroxybutanoyl-CoA(4-) | intracellular | 4.2.1.-, 4.2.1.116, 4.2.1.17, 4.2.1.55 | STH212 or MetaCyc_GJMM_228_MONOMER or MetaCyc_GJMM_229_MONOMER or MetaCyc_GJMM_1646_MONOMER | -
L-erythro-3,5-diaminohexanoate:NAD+ oxidoreductase (deaminating) | H(+) + NADH(2-) + NH4(+) + (5S)-5-amino-3-oxohexanoic acid zwitterion <-> (3S,5S)-3,5-diammoniohexanoate + H2O + NAD(+) | intracellular | 1.4.1.11, 1.4.1.- | MetaCyc_GJMM_50_MONOMER | -
(3S)-3,6-Diaminohexanoate 5,6-aminomutase | (3S)-3,6-diammoniohexanoate <-> (3S,5S)-3,5-diammoniohexanoate | intracellular | 5.4.3.3 | STH37 or STH38 or MetaCyc_GJMM_53_MONOMER or MetaCyc_GJMM_54_MONOMER | -
Acetyl-CoA:acetyl-CoA C-acetyltransferase | CoA + acetoacetyl-CoA(4-) <-> 2 acetyl-CoA(4-) | intracellular | 2.3.1.16, 2.3.1.9 | STH2913 or STH720 or STH725 or STH804 | -
D-Lysine:2-oxocarboxylate aminotransferase | a 2-oxocarboxylate + D-lysinium(1+) <-> a D-amino acid + 6-amino-2-oxohexanoic acid zwitterion | intracellular | 2.6.1.21 | STH1330 | -
L-Lysine 2,3-aminomutase | L-lysinium(1+) <-> (3S)-3,6-diammoniohexanoate | intracellular | 5.4.3.2 | STH35 or MetaCyc_GJMM_51_MONOMER | -
L-3-Aminobutyryl-CoA ammonia-lyase | NH4(+) + crotonoyl-CoA(4-) <-> L-3-aminobutanoyl-CoA(3-) | intracellular | 4.3.1.14 | MetaCyc_GJMM_79_MONOMER | -
L-lysine carboxy-lyase (cadaverine-forming) | H(+) + L-lysinium(1+) <-> CO(2) + cadaverine | intracellular | 4.1.1.18 | MetaCyc_GJMM_3371_MONOMER or MetaCyc_GJMM_3380_MONOMER | -